Inositol phosphate metabolism in Enterococcus faecalis 1448E03
Subsystem of AGORA2 Enterococcus faecalis 1448E03, a genome-scale metabolic model of Enterococcus faecalis 1448E03, version 2.01. It holds 9 reactions and 6 genes.

1. Myo-Inositol 1-Phosphatase (MI1PP), EC 3.1.3.25
   H2O + 1D-myo-inositol 1-phosphate(2-) => myo-inositol + phosphate  (cytosol)
   Genes: Q9G_RS14065
   Rhea 27673; KEGG R01185; MetaNetX MNXR101570

2. inositol 2 dehydrogenase (INS2D), EC 1.1.1.18
   myo-inositol + NAD+ => 2-Inosose + H+ + NADH  (cytosol)
   Genes: Q9G_RS13480
   MetaNetX MNXR3109

3. 2-Inosose dehydratase (2INSD), EC 4.2.1.44
   2-Inosose => D-2,3-Diketo 4-deoxy-epi-inositol + H2O  (cytosol)
   Genes: Q9G_RS13475
   MetaNetX MNXR73960

4. D-2,3-Diketo 4-deoxy-epi-inositol dehydratase (DKDID), EC 3.7.1
   D-2,3-Diketo 4-deoxy-epi-inositol + H2O => 2-deoxy-5-keto-D-gluconic acid + H+  (cytosol)
   Genes: Q9G_RS13500
   MetaNetX MNXR87216

5. 5-deoxy-glucuronate isomerase (EC 5.3.1.-) (5DGCLURI), EC 5.3.1.30
   5-Deoxy glucuronic acid <=> 2-deoxy-5-keto-D-gluconic acid  (cytosol)
   Genes: Q9G_RS13495
   MetaNetX MNXR18179

6. 2-Deoxy-5-Keto-D-gluconate kinase (D5KGK), EC 2.7.1.92
   ATP + 2-deoxy-5-keto-D-gluconic acid => ADP + 6-phosphonato-5-dehydro-2-deoxy-D-gluconate(3-) + H+  (cytosol)
   Genes: Q9G_RS13495 and Q9G_RS13505
   MetaNetX MNXR8291

7. D-2,3-Dikety 4-deoxy-epi-inisitol dehydratase (DKDID2), EC 3.7.1.22
   D-2,3-Diketo 4-deoxy-epi-inositol + H2O => 5-Deoxy glucuronic acid + H+  (cytosol)
   Genes: Q9G_RS13500
   MetaNetX MNXR75503

8. Myo-Inositol 3-Phosphatase (MI3PP), EC 3.1.3.25
   H2O + 1D-myo-inositol 3-phosphate(2-) => myo-inositol + phosphate  (cytosol)
   Genes: Q9G_RS14065
   Rhea 30742; KEGG R01187; MetaNetX MNXR101574

9. Myo-Inositol 4-Phosphatase (MI4PP), EC 3.1.3.25
   H2O + 1D-myo-inositol 4-phosphate(2-) => myo-inositol + phosphate  (cytosol)
   Genes: Q9G_RS14065
   Rhea 30738; KEGG R01186; MetaNetX MNXR101579